Organism: Saccharomyces cerevisiae S288C
Source: YMDB

## Proteins
Probable 1-acyl-sn-glycerol-3-phosphate acyltransferase (SLC1, YDL052C, P33333); Glycerol-3-phosphate O-acyltransferase 1 (GPT1, YBL011W, P32784); Glycerol-3-phosphate O-acyltransferase 2 (GPT2, YKR067W, P36148); Lysophospholipid acyltransferase (ALE1, YOR175C, Q08548); CDP-diacylglycerol--glycerol-3-phosphate 3-phosphatidyltransferase (PGS1, YCL004W, P25578); Phosphatidate cytidylyltransferase (CDS1, YBR029C, P38221); Cardiolipin synthase (CRD1, YDL142C, Q07560); Lipase 5 (TGL5, YOR081C, Q12043); Lipase 4 (TGL4, YKR089C, P36165); Phosphatidylglycerophosphatase GEP4, mitochondrial (GEP4, YHR100C, P38812); Taz1p (N1NWI7); Cld1p (N1P9W4); Mitochondrial distribution and morphology protein 35 (MDM35, YKL053C-A, O60200); Mitochondrial distribution and morphology protein 10 (MDM10, YAL010C, P18409); Maintenance of mitochondrial morphology protein 1 (MMM1, YLL006W, P41800); Mitochondrial distribution and morphology protein 34 (MDM34, YGL219C, P53083); Phosphatidate cytidylyltransferase, mitochondrial (TAM41, YGR046W, P53230); Protein UPS1, mitochondrial (UPS1, YLR193C, Q05776); Lysophosphatidic acid:oleoyl-CoA acyltransferase 1 (LOA1, YPR139C, Q06508); Mitochondrial distribution and morphology protein 12 (MDM12, YOL009C, Q92328)

## Metabolites
Coenzyme A; Glycerol 3-phosphate; Pyrophosphate; LPA(16:0/0:0); Cytidine triphosphate; Palmityl-CoA; Dihydroxyacetone phosphate; Cytidine monophosphate; NADPH; NADP; hexadec-2-enoyl-CoA; palmitoyl-CoA; hydron; water; phosphate; PA(16:0/16:1(9Z)); CL(14:0/14:1(11Z)/16:1(11Z)/24:1(11Z)); 1-MLCL(0:0/16:0/16:0/16:0); 2-MLCL(16:0/16:0/16:0/0:0); CDP-DG(14:0/14:1(11Z)); CDP-DG(16:1(11Z)/24:1(11Z)); PA(14:0/14:1(11Z)); PGP(16:0/16:0); PG(16:0/16:0); Glycerone phosphate

## Reactions of these enzymes among the pathway's metabolites
1. PA(14:0/14:1(11Z)) + Hydrogen Ion + Cytidine triphosphate => Pyrophosphate + CDP-DG(14:0/14:1(11Z)); enzyme: Phosphatidate cytidylyltransferase (CDS1), Phosphatidate cytidylyltransferase, mitochondrial (TAM41)
2. CDP-DG(14:0/14:1(11Z)) + Glycerol 3-phosphate => PGP(16:0/16:0) + Hydrogen Ion + Cytidine monophosphate; enzyme: CDP-diacylglycerol--glycerol-3-phosphate 3-phosphatidyltransferase (PGS1)
3. PGP(16:0/16:0) + water => phosphate + PG(16:0/16:0); enzyme: Phosphatidylglycerophosphatase GEP4, mitochondrial (GEP4)
4. PG(16:0/16:0) + CDP-DG(16:1(11Z)/24:1(11Z)) => Cytidine monophosphate + Hydrogen Ion + CL(14:0/14:1(11Z)/16:1(11Z)/24:1(11Z)); enzyme: Cardiolipin synthase (CRD1)
5. CL(14:0/14:1(11Z)/16:1(11Z)/24:1(11Z)) => 1-MLCL(0:0/16:0/16:0/16:0); enzyme: Cld1p (N1P9W4)
6. 2-MLCL(16:0/16:0/16:0/0:0) => CL(14:0/14:1(11Z)/16:1(11Z)/24:1(11Z)); enzyme: Taz1p (N1NWI7)

Pathway: Cardiolipin Biosynthesis CL(14:0/14:1(11Z)/16:1(11Z)/24:1(11Z)) (PW008368)